One subsystem of 98671.20 (emmamglass/ProbioticsAndWomensHealth), a genome-scale metabolic model of Pseudoglutamicibacter albus: 4 reactions and 5 genes.
The model file names no subsystems; reactions are grouped by the subsystem or pathway that their identifiers have in BiGG, VMH, KEGG or MetaCyc, so a group may be only a fragment of its pathway.
Gene identifiers with a prefix, such as eke:EK0264_11210, appear to be sequence matches in KEGG and can belong to other species.

- D-Glutamine + H2O → D-Glutamate + NH3 in the cytosol. D-Glutamine amidohydrolase (EC 3.5.1.2, 3.5.1.35, 3.5.1.38), encoded by eke:EK0264_11210.
- L-Glutamate ⇌ D-Glutamate in the cytosol. Glutamate Racemase (EC 5.1.1.3), encoded by ary:ATC04_11675.
- UDP-N-acetylmuramoyl-L-alanine + ATP + D-Glutamate → UDP-N-acetylmuramoyl-L-alanyl-D-glutamate + ADP + Phosphate + H+ in the cytosol. UDP-N-acetylmuramoyl-L-alanine:D-glutamate ligase(ADP-forming) (EC 6.3.2.9), encoded by nae:BHE16_00390.
- UDP-MurNAc + ATP + L-Alanine → UDP-N-acetylmuramoyl-L-alanine + ADP + Phosphate + H+ in the cytosol. UDP-N-acetylmuramate:L-alanine ligase (ADP-forming) (EC 6.3.2.8), encoded by ndk:I601_2734 or gcr:GcLGCM259_1842.

Subsystem: D-Glutamine and D-glutamate metabolism